Primary bile acid biosynthesis in Staphylococcus aureus 08BA02176
Subsystem of Path2Models BMID000000142372, a genome-scale metabolic model of Staphylococcus aureus 08BA02176. It holds 2 reactions and 1 gene.
The model assigns no subsystems; reactions are grouped by the KEGG pathway of their KEGG reaction, so a group may be only a fragment of its pathway. Arrows are two-way because the pipeline did not curate directions.

1. Glycocholate amidohydrolase, EC 3.5.1.24
   glycocholate + H2O ⇌ glycine + cholate  (intracellular)
   Genes: C248_0265

2. Taurocholate amidohydrolase, EC 3.5.1.24
   H2O + Taurocholate ⇌ taurine + cholate  (intracellular)
   Genes: C248_0265